L-histidine biosynthesis in an organism or community that the file does not name
Subsystem of BY (cumbof/muODE), a genome-scale metabolic model of an organism or community that the file does not name. It holds 11 reactions and 10 genes.

reaction | equation | compartment | EC | gene rule | PMID
rxn00789_c0: 1-(5-phospho-D-ribosyl)-ATP:diphosphate phospho-alpha-D-ribosyl-transferase | ATP + PRPP → PPi + H+ + Phosphoribosyl-ATP | cytosol | 2.4.2.17 | CM170637_1_4496 or CM170637_1_4498 | -
rxn02834_c0: Phosphoribosyl-ATP pyrophosphohydrolase | H2O + Phosphoribosyl-ATP → PPi + 2 H+ + Phosphoribosyl-AMP | cytosol | 3.6.1.31 | CM170637_1_3325 | -
rxn02835_c0: 1-(5-phospho-D-ribosyl)-AMP 1,6-hydrolase | H2O + Phosphoribosyl-AMP ⇌ phosphoribosylformiminoaicar-phosphate | cytosol | 3.5.4.19 | CM170637_1_3325 | -
rxn03175_c0: N-(5'-Phospho-D-ribosylformimino)-5-amino-1- (5''-phospho-D-ribosyl)-4-imidazolecarboxamide ketol-isomerase | H+ + phosphoribosylformiminoaicar-phosphate ⇌ phosphoribulosylformimino-AICAR-phosphate | cytosol | 5.3.1.16 | CM170637_1_3323 | -
rxn03135_c0: Imidazole-glycerol-3-phosphate synthase | 2 H+ + L-Glutamate + D-erythro-imidazol-glycerol-phosphate + AICAR ⇌ L-Glutamine + phosphoribulosylformimino-AICAR-phosphate | cytosol | 4.3.2.10 | CM170637_1_3322 and CM170637_1_3324 | -
rxn02160_c0: L-Histidinol-phosphate phosphohydrolase | H2O + L-histidinol-phosphate → Phosphate + L-Histidinol | cytosol | 3.1.3.15 | CM170637_1_2412 or CM170637_1_4464 or CM170637_1_4495 | -
rxn00859_c0: L-Histidinol:NAD+ oxidoreductase | H2O + 2 NAD + L-Histidinol → 3 H+ + 2 NADH + L-Histidine | cytosol | 1.1.1.23 | CM170637_1_4497 | -
rxn02159_c0: L-Histidinol:NAD+ oxidoreductase | NAD + L-Histidinol ⇌ H+ + NADH + L-Histidinal | cytosol | 1.1.1.23 | CM170637_1_4497 | -
rxn00863_c0: L-Histidinal:NAD+ oxidoreductase | H2O + NAD + L-Histidinal → 2 H+ + NADH + L-Histidine | cytosol | 1.1.1.23 | CM170637_1_4497 | -
rxn02320_c0: 5-Amino-2-oxopentanoate:2-oxoglutarate aminotransferase | 2-Oxoglutarate + L-histidinol-phosphate ⇌ L-Glutamate + imidazole acetol-phosphate | cytosol | 2.6.1.9 | CM170637_1_4496 | -
rxn02473_c0: D-erythro-1-(Imidazol-4-yl)glycerol 3-phosphate hydro-lyase | D-erythro-imidazol-glycerol-phosphate → H2O + imidazole acetol-phosphate | cytosol | 4.2.1.19 | CM170637_1_4495 | -

Genes: CM170637_1_4496, CM170637_1_4498, CM170637_1_4497, CM170637_1_2412, CM170637_1_4464, CM170637_1_4495, CM170637_1_3325, CM170637_1_3322, CM170637_1_3324, CM170637_1_3323